Pentose and glucuronate interconversions in Corynebacterium striatum
Subsystem of 43770.575 (emmamglass/Bacterial_Pathogens_GENRE_Database), a genome-scale metabolic model of Corynebacterium striatum. It holds 3 reactions and 3 genes.
The model file names no subsystems; reactions are grouped by the subsystem or pathway that their identifiers have in BiGG, VMH, KEGG or MetaCyc, so a group may be only a fragment of its pathway.
The model names genes by KEGG entries, such as cstr:CBE89_09350. These are probably homologs, not this organism's own genes.

reaction | equation | compartment | EC | gene rule | PMID
GALU | UTP + Glucose-1-phosphate <=> PPi + UDP-glucose | cytosol | 2.7.7.9 | cstr:CBE89_09350 | -
D-Altronate:NAD+ 3-oxidoreductase | D-Altronate + NAD <=> D-Tagaturonate + NADH + H+ | cytosol | 1.1.1.58 | sbu:SpiBuddy_3010 | -
2,5-dioxopentanoate:NADP+ 5-oxidoreductase | 2,5-Dioxopentanoate + H2O + NADP <=> NADPH + 2-Oxoglutarate + 2 H+ | cytosol | 1.2.1.26, 1.2.1.3 | bme:BMEII0141 | -

Genes: cstr:CBE89_09350, sbu:SpiBuddy_3010, bme:BMEII0141